AGORA2 Bacteroides nov ERR1022456: Vitamin B6 metabolism
Organism: Bacteroides nov ERR1022456
13 reactions and 8 genes.

1. Erythrose 4-phosphate dehydrogenase, EC 1.2.1.72
   D-Erythrose 4-phosphate + H2O + NAD+ ⇌ 4-Phospho-D-erythronate + 2 H+ + NADH  (cytosol)
   Genes: ERR1022456.contigs.RAST.CDS.1063
   MetaNetX MNXR1822

2. Erythronate 4-phosphate (4per) dehydrogenase, EC 1.1.1.290
   4-Phospho-D-erythronate + NAD+ ⇌ H+ + NADH + 2-Oxo-3-hydroxy-4-phosphobutanoate  (cytosol)
   Genes: ERR1022456.contigs.RAST.CDS.2278
   MetaNetX MNXR4160

3. O-Phospho-4-hydroxy-L-threonine:2-oxoglutarate aminotransferase, EC 2.6.1.52
   L-glutamate + 2-Oxo-3-hydroxy-4-phosphobutanoate ⇌ 2-Oxoglutarate + O-Phospho-4-hydroxy-L-threonine  (cytosol)
   Genes: ERR1022456.contigs.RAST.CDS.937
   MetaNetX MNXR32039

4. 4-Hydroxy-L-threonine synthase, EC 4.2.3.1
   H2O + O-Phospho-4-hydroxy-L-threonine → 4-Hydroxy-L-threonine + phosphate  (cytosol)
   Genes: ERR1022456.contigs.RAST.CDS.540
   MetaNetX MNXR239

5. NAD-dependent threonine 4-phosphate dehydrogenase, EC 1.1.1.262
   NAD+ + O-Phospho-4-hydroxy-L-threonine ⇌ 2-Amino-3-oxo-4-phosphonooxybutyrate + H+ + NADH  (cytosol)
   Genes: ERR1022456.contigs.RAST.CDS.3623
   MetaNetX MNXR85368

6. pyridoxine 5-phosphate synthase, EC 2.6.99.2
   3-Amino-2-oxopropyl phosphate + 1-deoxy-D-xylulose 5-phosphate → 2 H2O + H+ + Pyridoxine 5-phosphate + phosphate  (cytosol)
   Genes: ERR1022456.contigs.RAST.CDS.3990
   MetaNetX MNXR8716

7. Pyridoxine 5-Phosphate Oxidase, EC 1.4.3.5
   O2 + Pyridoxine 5-phosphate → Hydrogen peroxide + Pyridoxal 5-phosphate  (cytosol)
   Genes: ERR1022456.contigs.RAST.CDS.964
   MetaNetX MNXR4138

8. pyridoxine 5-phosphate oxidase (anaerboic, EC 1.4.3.5
   NAD+ + Pyridoxine 5-phosphate → H+ + NADH + Pyridoxal 5-phosphate  (cytosol)

9. Pyridoxine biosynthesis glutamine amidotransferase, EC 2.4.2.-
   Glyceraldehyde 3-phosphate + L-glutamine + D-ribulose 5-phosphate(2-) → L-glutamate + 3 H2O + H+ + phosphate + Pyridoxal 5-phosphate  (cytosol)
   MetaNetX MNXR79873

10. Pyridoxamine Kinase, EC 2.7.1.35
   ATP + Pyridoxamine → ADP + H+ + Pyridoxamine 5-phosphate  (cytosol)
   Genes: ERR1022456.contigs.RAST.CDS.2529
   Rhea 25107; KEGG R02493; MetaNetX MNXR103357

11. Pyridoxamine 5-Phosphate Oxidase, EC 1.4.3.5
   H2O + O2 + Pyridoxamine 5-phosphate → Hydrogen peroxide + Ammonium + Pyridoxal 5-phosphate  (cytosol)
   Genes: ERR1022456.contigs.RAST.CDS.964
   MetaNetX MNXR84084

12. Pyridoxal Kinase, EC 2.7.1.35
   ATP + Pyridoxal → ADP + H+ + Pyridoxal 5-phosphate  (cytosol)
   Genes: ERR1022456.contigs.RAST.CDS.2529
   Rhea 10227; KEGG R00174; MetaNetX MNXR103361

13. Pyridoxine Kinase, EC 2.7.1.35
   ATP + Pyridoxine → ADP + H+ + Pyridoxine 5-phosphate  (cytosol)
   Genes: ERR1022456.contigs.RAST.CDS.2529
   Rhea 25111; KEGG R01909; MetaNetX MNXR103362

Genes: ERR1022456.contigs.RAST.CDS.540, ERR1022456.contigs.RAST.CDS.1063, ERR1022456.contigs.RAST.CDS.937, ERR1022456.contigs.RAST.CDS.964, ERR1022456.contigs.RAST.CDS.3990, ERR1022456.contigs.RAST.CDS.2278, ERR1022456.contigs.RAST.CDS.3623, ERR1022456.contigs.RAST.CDS.2529